A KEGG organism pathway
Organism: Arthrobacter jiangjiafuii (Prokaryotes > Bacteria > Actinomycetota > Arthrobacter)
Projected from a reference pathway through KEGG orthologs, so not all of it need apply to this organism.

Reactions:
  Hydrogen sulfide => L-Cysteine. O-Acetyl-L-serine + Hydrogen sulfide <=> L-Cysteine + Acetate (R00897, EC 2.5.1.47). Catalysed by cysteine synthase: cysK (KKR91_11025).

Name of this pathway: Sulfur cycle - Arthrobacter jiangjiafuii
KEGG pathway ajg01320
Class: Pathway map

Modules complete in this genome:
  Cysteine biosynthesis, serine => cysteine (M00021)
